heme b biosynthesis IV (Gram-positive bacteria) in an organism or community that the file does not name
Subsystem of Mada106 (Talon-Jost/SynCom), a genome-scale metabolic model of an organism or community that the file does not name. It holds 3 reactions and 2 genes.

- 4 H+ + UroporphyrinogenIII => 4 CO2 + CoproporphyrinogenIII in the cytosol. Uroporphyrinogen-III carboxy-lyase (EC 4.1.1.37), encoded by gnl_DSMZ_unitig_0_quiver_consensus_1416319_1417341. KEGG R03197; MetaNetX MNXR105140.
- 4 H+ + UroporphyrinogenI => 4 CO2 + CoproporphyrinogenI in the cytosol. Uroporphyrinogen I carboxy-lyase (EC 4.1.1.37), encoded by gnl_DSMZ_unitig_0_quiver_consensus_1416319_1417341. KEGG R04972; MetaNetX MNXR105141.
- 2 H+ + 2 H2O2 + Fe-coproporphyrin III => 4 H2O + 2 CO2 + Heme in the cytosol. hydrogen peroxide-dependent heme synthase (EC 1.3.98.5), encoded by gnl_DSMZ_unitig_0_quiver_consensus_1419908_1420588.